1263757.3 (emmamglass/PATHGENN): Galactose metabolism
Organism: Mycoplasmoides pneumoniae 54524
6 reactions and 3 genes.
The model file names no subsystems; reactions are grouped by the subsystem or pathway that their identifiers have in BiGG, VMH, KEGG or MetaCyc, so a group may be only a fragment of its pathway.
The model names genes by KEGG entries, such as mpn:MPN257. These are probably homologs, not this organism's own genes.

1. 4-epimerase, EC 5.1.3.2
   UDP-glucose <=> UDP-galactose  (cytosol)
   Genes: mpn:MPN257

2. UDP-D-galactopyranose furanomutase, EC 5.4.99.9
   UDP-galactose <=> UDP-D-galacto-1,4-furanose  (cytosol)
   Genes: mpn:MPN278

3. CTP:D-Tagatose 6-phosphate 1-phosphotransferase, EC 2.7.1.11
   CTP + D-Tagatose 6-phosphate <=> CDP + D-Tagatose 1,6-biphosphate + H+  (cytosol)
   Genes: mpn:MPN302

4. ITP:D-Tagatose 6-phosphate 1-phosphotransferase, EC 2.7.1.11
   ITP + D-Tagatose 6-phosphate <=> IDP + H+ + D-Tagatose 1,6-biphosphate  (cytosol)
   Genes: mpn:MPN302

5. UTP:D-Tagatose 6-phosphate 1-phosphotransferase, EC 2.7.1.11
   UTP + D-Tagatose 6-phosphate <=> UDP + H+ + D-Tagatose 1,6-biphosphate  (cytosol)
   Genes: mpn:MPN302

6. ATP:D-tagatose-6-phosphate 1-phosphotransferase, EC 2.7.1.11, 2.7.1.144, 2.7.1.56
   ATP + D-Tagatose 6-phosphate <=> ADP + H+ + D-Tagatose 1,6-biphosphate  (cytosol)
   Genes: mpn:MPN302